Thiamine metabolism in Gluconacetobacter diazotrophicus PA1 5
Subsystem of KBase model GCF_000021325.1, a genome-scale metabolic model of Gluconacetobacter diazotrophicus PA1 5. It holds 7 reactions and 7 genes.
The model file names no subsystems; reactions are grouped by the subsystem or pathway that their identifiers have in BiGG, VMH, KEGG or MetaCyc, so a group may be only a fragment of its pathway.

1. glycine oxidase (rxn07295_c0), EC 1.4.3.19
   Glycine => 3 H+ + Iminoglycine  (cytosol)
   Genes: thiO

2. Thiamin hydrolase (rxn01537_c0), EC 3.5.99.2
   H2O + Thiamin => H+ + Toxopyrimidine + 4-Methyl-5--2-hydroxyethyl-thiazole  (cytosol)
   Genes: GDIA_RS02060

3. ATP:4-amino-5-hydroxymethyl-2-methylpyrimidine 5-phosphotransferase (rxn02484_c0), EC 2.7.1.49
   ATP + Toxopyrimidine <=> ADP + H+ + 4-Amino-5-phosphomethyl-2-methylpyrimidine  (cytosol)
   Genes: thiD

4. ATP:4-amino-2-methyl-5-phosphomethylpyrimidine phosphotransferase (rxn03108_c0), EC 2.7.4.7
   ATP + H+ + 4-Amino-5-phosphomethyl-2-methylpyrimidine <=> ADP + 4-Amino-2-methyl-5-diphosphomethylpyrimidine  (cytosol)
   Genes: thiD

5. 2-methyl-4-amino-5-hydroxymethylpyrimidine-diphosphate:4-methyl-5-(2-phosphoethyl)-thiazole 2-methyl-4-aminopyridine-5-methenyltransferase (rxn02305_c0), EC 2.5.1.3
   4-Methyl-5--2-phosphoethyl-thiazole + 4-Amino-2-methyl-5-diphosphomethylpyrimidine <=> PPi + Thiamine phosphate  (cytosol)
   Genes: GDIA_RS07465 and GDIA_RS00065

6. ATP:thiamin-phosphate phosphotransferase (rxn00438_c0), EC 2.7.4.16
   ATP + H+ + Thiamine phosphate <=> ADP + TPP  (cytosol)
   Genes: thiL

7. 1-Deoxy-D-xylulose-5-phosphate pyruvate-lyase (carboxylating) (rxn03909_c0), EC 2.2.1.7
   Pyruvate + H+ + Glyceraldehyde3-phosphate => CO2 + 1-deoxy-D-xylulose5-phosphate  (cytosol)
   Genes: dxs and dxs

Genes: GDIA_RS07465, GDIA_RS00065, thiD, thiO, GDIA_RS02060, dxs, thiL